One subsystem of SRR9274568.asm1 (Gibbons-Lab/2021_microbiome_course_data), a genome-scale metabolic model of an organism or community that the file does not name: 187 reactions and 93 genes (part 1 of 2).
The model file names no subsystems; reactions are grouped by the subsystem or pathway that their identifiers have in BiGG, VMH, KEGG or MetaCyc, so a group may be only a fragment of its pathway.

reaction | equation | compartment | EC | gene rule | PMID
1,2 diacylglycerol transport via flipping (periplasm to cytoplasm, n-C14:0) | 1,2-Diacyl-sn-glycerol (ditetradecanoyl, n-C14:0) [periplasm] -> 1,2-Diacyl-sn-glycerol (ditetradecanoyl, n-C14:0) [cytosol] | several | - | - | -
1,2 diacylglycerol transport via flipping (periplasm to cytoplasm, n-C14:1) | 1,2-Diacyl-sn-glycerol (ditetradec-7-enoyl, n-C14:1) [periplasm] -> 1,2-Diacyl-sn-glycerol (ditetradec-7-enoyl, n-C14:1) [cytosol] | several | - | - | -
1,2 diacylglycerol transport via flipping (periplasm to cytoplasm, n-C16:0) | 1,2-Diacyl-sn-glycerol (dihexadecanoyl, n-C16:0) [periplasm] -> 1,2-Diacyl-sn-glycerol (dihexadecanoyl, n-C16:0) [cytosol] | several | - | - | -
1,2 diacylglycerol transport via flipping (periplasm to cytoplasm, n-C16:1) | 1,2-Diacyl-sn-glycerol (dihexadec-9-enoyl, n-C16:1) [periplasm] -> 1,2-Diacyl-sn-glycerol (dihexadec-9-enoyl, n-C16:1) [cytosol] | several | - | - | -
1,2 diacylglycerol transport via flipping (periplasm to cytoplasm, n-C18:0) | 1,2-Diacyl-sn-glycerol (dioctadecanoyl, n-C18:0) [periplasm] -> 1,2-Diacyl-sn-glycerol (dioctadecanoyl, n-C18:0) [cytosol] | several | - | - | -
1,2 diacylglycerol transport via flipping (periplasm to cytoplasm, n-C18:1) | 1,2-Diacyl-sn-glycerol (dioctadec-11-enoyl, n-C18:1) [periplasm] -> 1,2-Diacyl-sn-glycerol (dioctadec-11-enoyl, n-C18:1) [cytosol] | several | - | - | -
(R)-Propane-1,2-diol facilitated transport (periplasm) | (R)-Propane-1,2-diol [periplasm] <-> (R)-Propane-1,2-diol [cytosol] | several | - | k141_15_73 | -
2 5 diketo D gluconate transport via proton symport  reversible  periplasm | 2,5-diketo-D-gluconate [periplasm] + H+ [periplasm] -> 2,5-diketo-D-gluconate [cytosol] + H+ [cytosol] | several | - | - | -
2-Acyl-sn-glycero-3-phosphoethanolamine (n-C12:0) transporter via facilitated diffusion (periplasm) | 2-Acyl-sn-glycero-3-phosphoethanolamine (n-C12:0) [periplasm] -> 2-Acyl-sn-glycero-3-phosphoethanolamine (n-C12:0) [cytosol] | several | - | - | -
2-Acyl-sn-glycero-3-phosphoethanolamine (n-C14:0) transporter via facilitated diffusion (periplasm) | 2-Acyl-sn-glycero-3-phosphoethanolamine (n-C14:0) [periplasm] -> 2-Acyl-sn-glycero-3-phosphoethanolamine (n-C14:0) [cytosol] | several | - | - | -
2-Acyl-sn-glycero-3-phosphoethanolamine (n-C14:1) transporter via facilitated diffusion (periplasm) | 2-Acyl-sn-glycero-3-phosphoethanolamine (n-C14:1) [periplasm] -> 2-Acyl-sn-glycero-3-phosphoethanolamine (n-C14:1) [cytosol] | several | - | - | -
2-Acyl-sn-glycero-3-phosphoethanolamine (n-C16:0) transporter via facilitated diffusion (periplasm) | 2-Acyl-sn-glycero-3-phosphoethanolamine (n-C16:0) [periplasm] -> 2-Acyl-sn-glycero-3-phosphoethanolamine (n-C16:0) [cytosol] | several | - | - | -
2-Acyl-sn-glycero-3-phosphoethanolamine (n-C16:1) transporter via facilitated diffusion (periplasm) | 2-Acyl-sn-glycero-3-phosphoethanolamine (n-C16:1) [periplasm] -> 2-Acyl-sn-glycero-3-phosphoethanolamine (n-C16:1) [cytosol] | several | - | - | -
2-Acyl-sn-glycero-3-phosphoethanolamine (n-C18:0) transporter via facilitated diffusion (periplasm) | 2-Acyl-sn-glycero-3-phosphoethanolamine (n-C18:0) [periplasm] -> 2-Acyl-sn-glycero-3-phosphoethanolamine (n-C18:0) [cytosol] | several | - | - | -
2-Acyl-sn-glycero-3-phosphoethanolamine (n-C18:1) transporter via facilitated diffusion (periplasm) | 2-Acyl-sn-glycero-3-phosphoethanolamine (n-C18:1) [periplasm] -> 2-Acyl-sn-glycero-3-phosphoethanolamine (n-C18:1) [cytosol] | several | - | - | -
2-Acyl-sn-glycero-3-phosphoglycerol (n-C12:0) transporter via facilitated diffusion (periplasm) | 2-Acyl-sn-glycero-3-phosphoglycerol (n-C12:0) [periplasm] -> 2-Acyl-sn-glycero-3-phosphoglycerol (n-C12:0) [cytosol] | several | - | - | -
2-Acyl-sn-glycero-3-phosphoglycerol (n-C14:0) transporter via facilitated diffusion (periplasm) | 2-Acyl-sn-glycero-3-phosphoglycerol (n-C14:0) [periplasm] -> 2-Acyl-sn-glycero-3-phosphoglycerol (n-C14:0) [cytosol] | several | - | - | -
2-Acyl-sn-glycero-3-phosphoglycerol (n-C14:1) transporter via facilitated diffusion (periplasm) | 2-Acyl-sn-glycero-3-phosphoglycerol (n-C14:1) [periplasm] -> 2-Acyl-sn-glycero-3-phosphoglycerol (n-C14:1) [cytosol] | several | - | - | -
2-Acyl-sn-glycero-3-phosphoglycerol (n-C16:0) transporter via facilitated diffusion (periplasm) | 2-Acyl-sn-glycero-3-phosphoglycerol (n-C16:0) [periplasm] -> 2-Acyl-sn-glycero-3-phosphoglycerol (n-C16:0) [cytosol] | several | - | - | -
2-Acyl-sn-glycero-3-phosphoglycerol (n-C16:1) transporter via facilitated diffusion (periplasm) | 2-Acyl-sn-glycero-3-phosphoglycerol (n-C16:1) [periplasm] -> 2-Acyl-sn-glycero-3-phosphoglycerol (n-C16:1) [cytosol] | several | - | - | -
2-Acyl-sn-glycero-3-phosphoglycerol (n-C18:0) transporter via facilitated diffusion (periplasm) | 2-Acyl-sn-glycero-3-phosphoglycerol (n-C18:0) [periplasm] -> 2-Acyl-sn-glycero-3-phosphoglycerol (n-C18:0) [cytosol] | several | - | - | -
2-Acyl-sn-glycero-3-phosphoglycerol (n-C18:1) transporter via facilitated diffusion (periplasm) | 2-Acyl-sn-glycero-3-phosphoglycerol (n-C18:1) [periplasm] -> 2-Acyl-sn-glycero-3-phosphoglycerol (n-C18:1) [cytosol] | several | - | - | -
5-Dehydro-D-gluconate transport via proton symport, reversible (periplasm) | 5-Dehydro-D-gluconate [periplasm] + H+ [periplasm] -> 5-Dehydro-D-gluconate [cytosol] + H+ [cytosol] | several | - | k141_25_214 | -
4-aminobutyrate transport in via proton symport (periplasm) | 4-Aminobutanoate [periplasm] + H+ [periplasm] -> 4-Aminobutanoate [cytosol] + H+ [cytosol] | several | - | k141_25_313 | -
N-Acetyl-D-glucosamine transport via PEP:Pyr PTS  (periplasm) | N-Acetyl-D-glucosamine [periplasm] + Phosphoenolpyruvate [cytosol] -> N-Acetyl-D-glucosamine 6-phosphate [cytosol] + Pyruvate [cytosol] | several | - | k141_25_182 or k141_25_382 or (k141_25_182 and k141_25_382) | -
Adenine transport via proton symport (reversible) (periplasm) | Adenine [periplasm] + H+ [periplasm] -> Adenine [cytosol] + H+ [cytosol] | several | - | k141_12_80 or k141_25_299 | -
Adenosine transport in via proton symport (periplasm) | Adenosine [periplasm] + H+ [periplasm] -> Adenosine [cytosol] + H+ [cytosol] | several | - | - | -
D-alanyl-D-alanine (DalaDala) transport via ABC system (periplasm) | D-Alanyl-D-alanine [periplasm] + ATP [cytosol] + H2O [cytosol] -> ADP [cytosol] + D-Alanyl-D-alanine [cytosol] + H+ [cytosol] + Phosphate [cytosol] | several | - | (k141_22_182 and k141_22_183 and k141_22_217 and k141_25_500) or (k141_22_183 and k141_22_217 and k141_25_503 and k141_25_504) or (k141_22_185 and k141_22_217 and k141_25_502 and k141_25_503) or (k141_22_185 and k141_25_502 and k141_25_503 and k141_25_504) or (k141_22_182 and k141_22_183 and k141_22_215 and k141_22_217 and k141_25_500) or (k141_22_182 and k141_22_215 and k141_22_217 and k141_25_500 and k141_25_502) or (k141_22_183 and k141_22_217 and k141_25_500 and k141_25_503 and k141_25_504) or (k141_22_185 and k141_22_217 and k141_25_502 and k141_25_503 and k141_25_504) | -
L-aspartate transport via ABC system (periplasm) | L-Aspartate [periplasm] + ATP [cytosol] + H2O [cytosol] -> ADP [cytosol] + L-Aspartate [cytosol] + H+ [cytosol] + Phosphate [cytosol] | several | 3.6.3.21 | (k141_25_521 and k141_25_599) or (k141_25_599 and k141_25_601) or (k141_25_522 and k141_25_599 and k141_25_601) | -
L-aspartate uptake via facillitated diffusion | L-Aspartate [periplasm] <-> L-Aspartate [cytosol] | several | - | - | -
Beta-alanine transport in via proton symport (periplasm) | Beta-Alanine [periplasm] + H+ [periplasm] -> Beta-Alanine [cytosol] + H+ [cytosol] | several | - | k141_25_103 | -
Benzyl alcohol transport in via proton symport (periplasm) | Benzyl alcohol [periplasm] + H+ [periplasm] -> Benzyl alcohol [cytosol] + H+ [cytosol] | several | - | - | -
Cellobiose transport via PEPPyr PTS | Cellobiose [extracellular space] + Phosphoenolpyruvate [cytosol] -> 6-Phospho-beta-D-glucosyl-(1,4)-D-glucose [cytosol] + Pyruvate [cytosol] | several | - | k141_25_182 | -
L-Cysteinylglycine (Cys-Gly) transport via ABC system (periplasm) | ATP [cytosol] + Cys Gly [periplasm] + H2O [cytosol] -> ADP [cytosol] + Cys Gly [cytosol] + H+ [cytosol] + Phosphate [cytosol] | several | - | (k141_22_182 and k141_22_183 and k141_22_217 and k141_25_500) or (k141_22_183 and k141_22_217 and k141_25_503 and k141_25_504) or (k141_22_182 and k141_22_183 and k141_22_215 and k141_22_217 and k141_25_500) or (k141_22_182 and k141_22_215 and k141_22_217 and k141_25_500 and k141_25_502) or (k141_22_183 and k141_22_217 and k141_25_500 and k141_25_503 and k141_25_504) | -
Choline transport via ABC system (periplasm) | ATP [cytosol] + Choline [periplasm] + H2O [cytosol] -> ADP [cytosol] + Choline [cytosol] + H+ [cytosol] + Phosphate [cytosol] | several | - | k141_12_145 or k141_25_485 | -
CO2 transporter via diffusion (periplasm) | CO2 [periplasm] <-> CO2 [cytosol] | several | - | none (spontaneous) | -
Copper transport via ABC system (periplasm) | ATP [cytosol] + Copper [periplasm] + H2O [cytosol] -> ADP [cytosol] + Copper [cytosol] + H+ [cytosol] + Phosphate [cytosol] | several | 3.6.3.4 | k141_12_59 or k141_31_13 | -
Cytidine transport in via proton symport (periplasm) | Cytidine [periplasm] + H+ [periplasm] -> Cytidine [cytosol] + H+ [cytosol] | several | - | - | -
Co transport via diffusion (periplasm to cytosol) | Carbon monoxide [periplasm] <-> Carbon monoxide [cytosol] | several | - | none (spontaneous) | -
D-alanine transport via ABC peptide transporter | D-Alanine [periplasm] + ATP [cytosol] + H2O [cytosol] -> ADP [cytosol] + D-Alanine [cytosol] + H+ [cytosol] + Phosphate [cytosol] | several | - | k141_25_463 and k141_25_464 and k141_25_465 and k141_25_466 | -
D-alanine transport in via proton symport (periplasm) | D-Alanine [periplasm] + H+ [periplasm] -> D-Alanine [cytosol] + H+ [cytosol] | several | - | k141_25_103 | -
D-serine transport in via proton symport (periplasm) | H+ [periplasm] + D-Serine [periplasm] -> H+ [cytosol] + D-Serine [cytosol] | several | - | k141_25_103 | -
Ethanolamine transport in via proton symport | Ethanolamine [periplasm] + H+ [periplasm] -> Ethanolamine [cytosol] + H+ [cytosol] | several | - | k141_25_511 | -
Formaldehyde transport via diffusion (periplasm) | Formaldehyde [periplasm] <-> Formaldehyde [cytosol] | several | - | none (spontaneous) | -
Iron (II) transport via ABC system (GTP) (periplasm) | Fe2+ [periplasm] + GTP [cytosol] + H2O [cytosol] -> Fe2+ [cytosol] + GDP [cytosol] + H+ [cytosol] + Phosphate [cytosol] | several | - | k141_25_642 | -
Iron (III) transport via ABC system (GTP) (periplasm) | Iron (Fe3+) [periplasm] + GTP [cytosol] + H2O [cytosol] -> Iron (Fe3+) [cytosol] + GDP [cytosol] + H+ [cytosol] + Phosphate [cytosol] | several | - | k141_25_642 | -
Enterochelin transport2 via ABC system periplasm | ATP [cytosol] + Enterochelin [cytosol] + H2O [cytosol] -> ADP [cytosol] + Enterochelin [periplasm] + H+ [cytosol] + Phosphate [cytosol] | several | - | k141_7_14 | -
Fructose transport via PEP:Pyr PTS (f6p generating) (periplasm) | D-Fructose [periplasm] + Phosphoenolpyruvate [cytosol] -> D-Fructose 6-phosphate [cytosol] + Pyruvate [cytosol] | several | - | k141_25_182 | -
D-fructose transport via PEP:Pyr PTS (periplasm) | D-Fructose [periplasm] + Phosphoenolpyruvate [cytosol] -> D-Fructose 1-phosphate [cytosol] + Pyruvate [cytosol] | several | - | k141_25_182 | -
Sn-glycerol-3-phosphoethanolamine transport via ABC system (periplasm) | ATP [cytosol] + Sn-Glycero-3-phosphoethanolamine [periplasm] + H2O [cytosol] -> ADP [cytosol] + Sn-Glycero-3-phosphoethanolamine [cytosol] + H+ [cytosol] + Phosphate [cytosol] | several | - | (k141_28_22 and k141_28_51) or (k141_28_22 and k141_28_52) | -
Sn-glycerol-3-phosphoglycerol transport via ABC system (periplasm) | ATP [cytosol] + Glycerophosphoglycerol [periplasm] + H2O [cytosol] -> ADP [cytosol] + Glycerophosphoglycerol [cytosol] + H+ [cytosol] + Phosphate [cytosol] | several | - | (k141_28_22 and k141_28_51) or (k141_28_22 and k141_28_52) | -
D-galactose transport via ABC system (periplasm) | ATP [cytosol] + D-Galactose [periplasm] + H2O [cytosol] -> ADP [cytosol] + D-Galactose [cytosol] + H+ [cytosol] + Phosphate [cytosol] | several | 3.6.3.17 | k141_25_610 or (k141_25_609 and k141_25_611 and k141_25_612) or (k141_25_609 and k141_25_610 and k141_25_611 and k141_25_612) | -
D-galactose transport in via proton symport (periplasm) | D-Galactose [periplasm] + H+ [periplasm] -> D-Galactose [cytosol] + H+ [cytosol] | several | - | k141_7_16 | -
D-gluconate transport via proton symport, reversible (periplasm) | D-Gluconate [periplasm] + H+ [periplasm] -> D-Gluconate [cytosol] + H+ [cytosol] | several | - | k141_25_214 | -
D-glucose transport via ABC system (periplasm) | ATP [cytosol] + D-Glucose [periplasm] + H2O [cytosol] -> ADP [cytosol] + D-Glucose [cytosol] + H+ [cytosol] + Phosphate [cytosol] | several | 3.6.3.17 | k141_25_610 or (k141_25_170 and k141_25_441 and k141_28_22) | -
D-glucose transport via PEP:Pyr PTS (periplasm) | D-Glucose [periplasm] + Phosphoenolpyruvate [cytosol] -> D-Glucose 6-phosphate [cytosol] + Pyruvate [cytosol] | several | - | k141_25_182 | -
D-glucose transport in via proton symport (periplasm) | D-Glucose [periplasm] + H+ [periplasm] -> D-Glucose [cytosol] + H+ [cytosol] | several | - | k141_7_16 | -
L-glutamine transport via ABC system (periplasm) | ATP [cytosol] + L-Glutamine [periplasm] + H2O [cytosol] -> ADP [cytosol] + L-Glutamine [cytosol] + H+ [cytosol] + Phosphate [cytosol] | several | 3.6.3.21 | (k141_25_493 and k141_25_597) or (k141_25_597 and k141_25_599) | -
Glutarate reversible transport via symport  periplasm | Glutarate [periplasm] + H+ [periplasm] -> Glutarate [cytosol] + H+ [cytosol] | several | - | - | -
L-glutamate transport via ABC system (periplasm) | ATP [cytosol] + L-Glutamate [periplasm] + H2O [cytosol] -> ADP [cytosol] + L-Glutamate [cytosol] + H+ [cytosol] + Phosphate [cytosol] | several | 3.6.3.21 | (k141_25_521 and k141_25_599) or (k141_25_599 and k141_25_601) or (k141_25_522 and k141_25_599 and k141_25_601) | -
Sn-Glycerol 3-phosphate transport via ABC system (periplasm) | ATP [cytosol] + Glycerol 3-phosphate [periplasm] + H2O [cytosol] -> ADP [cytosol] + Glycerol 3-phosphate [cytosol] + H+ [cytosol] + Phosphate [cytosol] | several | 3.6.3.20 | (k141_28_22 and k141_28_51) or (k141_28_22 and k141_28_52) | -
Glycerol transport via channel (periplasm) | Glycerol [cytosol] <-> Glycerol [periplasm] | several | - | k141_15_73 (can also be spontaneous) | -
Guanine transport in via proton symport (periplasm) | Guanine [periplasm] + H+ [periplasm] -> Guanine [cytosol] + H+ [cytosol] | several | - | k141_12_80 or k141_25_299 | -
Guanine transport via diffusion (periplasm) | Guanine [periplasm] <-> Guanine [cytosol] | several | - | k141_25_299 | -
H2O transport via diffusion (periplasm) | H2O [periplasm] <-> H2O [cytosol] | several | - | k141_23_1 (can also be spontaneous) | -
Hydrogen transport diffusion (periplasm) | Hydrogen [periplasm] <-> Hydrogen [cytosol] | several | - | none (spontaneous) | -
Mercury  Hg2  transport via diffusion  periplasm to cytoplasm | Mercury charged 2 [periplasm] -> Mercury charged 2 [cytosol] | several | - | - | -
L-histidine transport via ABC system (periplasm) | ATP [cytosol] + H2O [cytosol] + L-Histidine [periplasm] -> ADP [cytosol] + H+ [cytosol] + L-Histidine [cytosol] + Phosphate [cytosol] | several | 3.6.3.21 | (k141_12_85 and k141_25_602) or (k141_22_45 and k141_25_491) or (k141_25_491 and k141_25_493) or (k141_12_85 and k141_25_491 and k141_25_602) or (k141_25_491 and k141_25_493 and k141_25_602) or (k141_25_522 and k141_25_599 and k141_25_601) or (k141_25_462 and k141_25_463 and k141_25_464 and k141_25_465 and k141_25_466) | -
L-histidine reversible transport via proton symport (periplasm) | H+ [periplasm] + L-Histidine [periplasm] -> H+ [cytosol] + L-Histidine [cytosol] | several | - | k141_25_96 | -
Hypoxanthine transport in via proton symport (periplasm) | H+ [periplasm] + Hypoxanthine [periplasm] -> H+ [cytosol] + Hypoxanthine [cytosol] | several | - | k141_25_299 | -
Hypoxanthine transport (periplasm) | Hypoxanthine [periplasm] <-> Hypoxanthine [cytosol] | several | - | k141_25_299 | -
L-idonate transport via proton symport, reversible (periplasm) | H+ [periplasm] + L-Idonate [periplasm] -> H+ [cytosol] + L-Idonate [cytosol] | several | 3.6.3 | k141_25_214 | -
L-isoleucine transport via ABC system (periplasm) | ATP [cytosol] + H2O [cytosol] + L-Isoleucine [periplasm] -> ADP [cytosol] + H+ [cytosol] + L-Isoleucine [cytosol] + Phosphate [cytosol] | several | - | (k141_25_522 and k141_25_599 and k141_25_601) or (k141_25_463 and k141_25_464 and k141_25_465 and k141_25_466) | -
L-leucine transport via ABC system (periplasm) | ATP [cytosol] + H2O [cytosol] + L-Leucine [periplasm] -> ADP [cytosol] + H+ [cytosol] + L-Leucine [cytosol] + Phosphate [cytosol] | several | - | (k141_25_522 and k141_25_599 and k141_25_601) or (k141_25_463 and k141_25_464 and k141_25_465 and k141_25_466) or (k141_25_462 and k141_25_463 and k141_25_464 and k141_25_465 and k141_25_466) | -
Maltohexaose transport via ABC system (periplasm) | ATP [cytosol] + H2O [cytosol] + Maltohexaose [periplasm] -> ADP [cytosol] + H+ [cytosol] + Maltohexaose [cytosol] + Phosphate [cytosol] | several | - | (k141_28_22 and k141_28_52) or (k141_28_22 and k141_28_52 and k141_7_41) | -
Maltose transport via ABC system (periplasm) | ATP [cytosol] + H2O [cytosol] + Maltose [periplasm] -> ADP [cytosol] + H+ [cytosol] + Maltose [cytosol] + Phosphate [cytosol] | several | 3.6.3.19 | (k141_28_22 and k141_28_52) or (k141_28_22 and k141_28_52 and k141_7_41) | -
Maltose transport via PEP:Pyr PTS (periplasm) | Maltose [periplasm] + Phosphoenolpyruvate [cytosol] -> Maltose 6'-phosphate [cytosol] + Pyruvate [cytosol] | several | - | k141_25_182 | -
Methanol reversible transport via diffusion (periplasm) | Methanol [periplasm] <-> Methanol [cytosol] | several | - | none (spontaneous) | -
D-methionine transport via ABC system (periplasm) | ATP [cytosol] + H2O [cytosol] + D-Methionine [periplasm] -> ADP [cytosol] + H+ [cytosol] + D-Methionine [cytosol] + Phosphate [cytosol] | several | - | (k141_22_117 and k141_22_118) or (k141_22_116 and k141_22_117 and k141_22_118) | -
L-methionine transport via ABC system (periplasm) | ATP [cytosol] + H2O [cytosol] + L-Methionine [periplasm] -> ADP [cytosol] + H+ [cytosol] + L-Methionine [cytosol] + Phosphate [cytosol] | several | - | (k141_22_117 and k141_22_118) or (k141_22_116 and k141_22_117 and k141_22_118) or (k141_25_522 and k141_25_599 and k141_25_601) | -
Magnesium transport in via proton symport (periplasm) | H+ [periplasm] + Magnesium [periplasm] -> H+ [cytosol] + Magnesium [cytosol] | several | - | k141_17_79 | -
S-methylmethionine permease (periplasm) | H+ [periplasm] + S-Methyl-L-methionine [periplasm] -> H+ [cytosol] + S-Methyl-L-methionine [cytosol] | several | - | k141_15_26 | -
Ornithine transport via ABC system (periplasm) | ATP [cytosol] + H2O [cytosol] + Ornithine [periplasm] -> ADP [cytosol] + H+ [cytosol] + Ornithine [cytosol] + Phosphate [cytosol] | several | 3.6.3.21 | k141_25_493 or (k141_12_85 and k141_25_602) or (k141_22_45 and k141_25_600) or (k141_25_493 and k141_25_602) or (k141_25_492 and k141_25_493 and k141_25_600) or (k141_25_521 and k141_25_523 and k141_25_524 and k141_25_602) | -
Phosphatidate transport via ABC system (n-C12:0, periplasm) | ATP [cytosol] + H2O [cytosol] + 1,2-didodecanoyl-sn-glycerol 3-phosphate [cytosol] -> ADP [cytosol] + H+ [cytosol] + 1,2-didodecanoyl-sn-glycerol 3-phosphate [periplasm] + Phosphate [cytosol] | several | - | k141_7_13 | -
Phosphatidate transport via ABC system (n-C14:1, periplasm) | ATP [cytosol] + H2O [cytosol] + 1,2-ditetradec-7-enoyl-sn-glycerol 3-phosphate [cytosol] -> ADP [cytosol] + H+ [cytosol] + 1,2-ditetradec-7-enoyl-sn-glycerol 3-phosphate [periplasm] + Phosphate [cytosol] | several | - | k141_7_13 | -
Phosphatidate transport via ABC system (n-C16:0, periplasm) | ATP [cytosol] + H2O [cytosol] + 1,2-dihexadecanoyl-sn-glycerol 3-phosphate [cytosol] -> ADP [cytosol] + H+ [cytosol] + 1,2-dihexadecanoyl-sn-glycerol 3-phosphate [periplasm] + Phosphate [cytosol] | several | - | k141_7_13 | -
Phosphatidate transport via ABC system (n-C16:1, periplasm) | ATP [cytosol] + H2O [cytosol] + 1,2-dihexadec-9-enoyl-sn-glycerol 3-phosphate [cytosol] -> ADP [cytosol] + H+ [cytosol] + 1,2-dihexadec-9-enoyl-sn-glycerol 3-phosphate [periplasm] + Phosphate [cytosol] | several | - | k141_7_13 | -
Phosphatidate transport via ABC system (n-C18:0, periplasm) | ATP [cytosol] + H2O [cytosol] + 1,2-dioctadecanoyl-sn-glycerol 3-phosphate [cytosol] -> ADP [cytosol] + H+ [cytosol] + 1,2-dioctadecanoyl-sn-glycerol 3-phosphate [periplasm] + Phosphate [cytosol] | several | - | k141_7_13 | -
Phosphatidate transport via ABC system (n-C18:1, periplasm) | ATP [cytosol] + H2O [cytosol] + 1,2-dioctadec-11-enoyl-sn-glycerol 3-phosphate [cytosol] -> ADP [cytosol] + H+ [cytosol] + 1,2-dioctadec-11-enoyl-sn-glycerol 3-phosphate [periplasm] + Phosphate [cytosol] | several | - | k141_7_13 | -
Phosphatidylethanolamine transport via ABC system (n-C12:0, periplasm) | ATP [cytosol] + H2O [cytosol] + Phosphatidylethanolamine (didodecanoyl, n-C12:0) [cytosol] -> ADP [cytosol] + H+ [cytosol] + Phosphatidylethanolamine (didodecanoyl, n-C12:0) [periplasm] + Phosphate [cytosol] | several | - | k141_7_13 | -
Phosphatidylethanolamine transport via ABC system (n-C14:0, periplasm) | ATP [cytosol] + H2O [cytosol] + Phosphatidylethanolamine (ditetradecanoyl, n-C14:0) [cytosol] -> ADP [cytosol] + H+ [cytosol] + Phosphatidylethanolamine (ditetradecanoyl, n-C14:0) [periplasm] + Phosphate [cytosol] | several | - | k141_7_13 | -

Subsystem: Transport, Inner Membrane